Path2Models BMID000000141626: Reactions with no subsystem (part 4 of 4)
Organism: Halopiger xanaduensis (strain DSM 18323 / JCM 14033 / SH-6)
519 reactions and 514 genes.

374. MNXR37948_i, EC 3.1.11.-
   DNA <=> a nucleoside monophosphate  (intracellular)
   Genes: MetaCyc_GIXL_2232_MONOMER

375. 5'-ribonucleotide phosphohydrolase (MNXR36394_i), EC 3.1.3.31, 3.1.3.5
   H2O + a nucleoside monophosphate <=> ribonucleoside + phosphate  (intracellular)
   Genes: MetaCyc_GIXL_1261_MONOMER or MetaCyc_GIXL_934_MONOMER

376. MNXR37944_i, EC 3.1.13.1
   a tRNA precursor with a 5' extension and a long 3' trailer <=> a tRNA precursor with a 5' extension + a nucleoside monophosphate  (intracellular)
   Genes: MetaCyc_GIXL_1410_MONOMER

377. MNXR24308_i, EC 3.1.26.5
   a tRNA precursor with a 5' extension <=> a single-stranded RNA + an uncharged tRNA  (intracellular)
   Genes: MetaCyc_GIXL_576_MONOMER

378. MNXR19665_i, EC 3.1.26.5
   a tRNA precursor with a 5' extension and a short 3' extension <=> a single-stranded RNA + a tRNA precursor with a short 3' extension  (intracellular)
   Genes: MetaCyc_GIXL_346_MONOMER or MetaCyc_GIXL_576_MONOMER or MetaCyc_GIXL_2247_MONOMER or MetaCyc_GIXL_2489_MONOMER or MetaCyc_GIXL_2491_MONOMER

379. MNXR19661_i, EC 3.1.26.12
   RNase E degradation substrate mRNA <=> a single-stranded RNA  (intracellular)
   Genes: MetaCyc_GIXL_576_MONOMER

380. MNXR24321_i, EC 3.1.26.12
   RNase E mRNA processing substrate <=> RNase E processing product mRNA + a single-stranded RNA  (intracellular)
   Genes: MetaCyc_GIXL_576_MONOMER

381. MNXR24322_i, EC 3.1.26.12
   5S rRNA + 2 a single-stranded RNA <=> 9S rRNA  (intracellular)
   Genes: MetaCyc_GIXL_576_MONOMER

382. MNXR19663_i, EC 3.1.26.3
   RNase III mRNA processing substrate <=> RNase III processing product mRNA + 2 a single-stranded RNA  (intracellular)
   Genes: MetaCyc_GIXL_576_MONOMER

383. MNXR24323_i, EC 3.1.26.12
   RNase G degradation substrate mRNA <=> 2 a single-stranded RNA  (intracellular)
   Genes: MetaCyc_GIXL_576_MONOMER

384. MNXR37998_i, EC 3.1.13.1
   a tRNA precursor with a 5' extension and a long 3' trailer <=> a tRNA precursor with a 5' extension and a short 3' extension + a nucleoside monophosphate  (intracellular)
   Genes: MetaCyc_GIXL_576_MONOMER or MetaCyc_GIXL_1410_MONOMER

385. MNXR24313_i, EC 3.1.26.12
   a polycistronic tRNA precursor <=> a tRNA precursor with a 5' extension and a short 3' extension + a polycistronic tRNA precursor  (intracellular)
   Genes: MetaCyc_GIXL_576_MONOMER

386. MNXR24306_i, EC 3.1.26.12
   a polycistronic tRNA precursor <=> a polycistronic tRNA precursor + a tRNA precursor with a 5' extension and a long 3' trailer  (intracellular)
   Genes: MetaCyc_GIXL_576_MONOMER

387. MNXR38004_i, EC 3.1.13.1
   a nucleoside monophosphate <=> mutated tRNA  (intracellular)
   Genes: MetaCyc_GIXL_1410_MONOMER

388. MNXR36848_i, EC 3.1.13.1
   a nucleoside monophosphate <=> RNase II degradation substrate mRNA  (intracellular)
   Genes: MetaCyc_GIXL_576_MONOMER or MetaCyc_GIXL_1410_MONOMER

389. MNXR20777_i, EC 6.5.1.4
   diphosphate(3-) + Cyclic-Phosphate-Terminated-RNAs + AMP <=> 3-Prime-Phosphate-Terminated-RNAs + ATP  (intracellular)
   Genes: MetaCyc_GIXL_1416_MONOMER

390. CTP:N-acylneuraminate cytidylyltransferase (MNXR57146_i), EC 2.7.7.43
   diphosphate(3-) + CMP-N-acyl-beta-neuraminate <=> N-acylneuraminate + CTP(3-)  (intracellular)
   Genes: MetaCyc_GIXL_4273_MONOMER or MetaCyc_GIXL_1714_MONOMER

391. RXN-13990
   L-4-hydroxy-2-keto-glutarate: C5H4O6 <=> glyoxylate + pyruvate  (intracellular)

392. reduced-riboflavin:NADP+ oxidoreductase (MNXR2261_i), EC 1.5.1.30, 1.5.1.41
   2 H(+) + riboflavin + NADPH <=> H(+) + reduced riboflavin + NADP(+)  (intracellular)
   Genes: MetaCyc_GIXL_425_MONOMER or MetaCyc_GIXL_779_MONOMER

393. RXN-14023
   glycolaldehyde + H(+) + NADPH <=> ethylene glycol + NADP(+)  (intracellular)
   Genes: MetaCyc_GIXL_3931_MONOMER or MetaCyc_GIXL_1364_MONOMER or MetaCyc_GIXL_1520_MONOMER or MetaCyc_GIXL_2024_MONOMER or MetaCyc_GIXL_3133_MONOMER or MetaCyc_GIXL_3161_MONOMER

394. MNXR62516_i, EC 1.2.1.-
   H(+) + H(+) + apo-4'-lycopenoate + NADPH <=> apo-4'-lycopenal + H2O + NADP(+)  (intracellular)
   Genes: MetaCyc_GIXL_3931_MONOMER or MetaCyc_GIXL_1364_MONOMER or MetaCyc_GIXL_1520_MONOMER or MetaCyc_GIXL_2024_MONOMER or MetaCyc_GIXL_3133_MONOMER or MetaCyc_GIXL_3161_MONOMER

395. MNXR13278_i, EC 1.2.1.-, 1.2.1.22
   H2O + NADP(+) + (S)-lactaldehyde <=> 2 H(+) + (S)-lactate + NADPH  (intracellular)

396. MNXR54908_i
   H(+) + (S)-lactate + GTP <=> H(+) + (2S)-2-phospholactate + GDP(2-)  (intracellular)

397. MNXR63883_i, EC 1.1.1.91
   H(+) + NADPH + 4-nitrobenzaldehyde <=> NADP(+) + 4-nitrobenzyl alcohol  (intracellular)
   Genes: MetaCyc_GIXL_575_MONOMER or MetaCyc_GIXL_1667_MONOMER or MetaCyc_GIXL_1813_MONOMER or MetaCyc_GIXL_1985_MONOMER or MetaCyc_GIXL_2150_MONOMER

398. RXN-14014
   (S)-2,3,4,5-tetrahydrodipicolinate(2-) + NADP(+) + H2O <=> (4S)-4-hydroxy-2,3,4,5-tetrahydro-(2S)-dipicolinate + NADPH + H(+)  (intracellular)
   Genes: MetaCyc_GIXL_3027_MONOMER

399. CoA:NADP+ oxidoreductase (MNXR7354_i), EC 1.8.1.14
   H(+) + CoA-disulfide + NADPH <=> 2 CoA + NADP(+)  (intracellular)
   Genes: MetaCyc_GIXL_4221_MONOMER or MetaCyc_GIXL_4029_MONOMER

400. MNXR32099_i, EC 1.3.1.54
   H(+) + NADPH + precorrin-6A <=> NADP(+) + precorrin-6B  (intracellular)

401. 2-dehydro-D-gluconate:NADP+ 2-oxidoreductase (MNXR1609_i), EC 1.1.1.274
   H(+) + NADPH + 2,5-didehydro-D-gluconate <=> NADP(+) + 2-dehydro-D-gluconate  (intracellular)
   Genes: MetaCyc_GIXL_205_MONOMER or MetaCyc_GIXL_672_MONOMER or MetaCyc_GIXL_946_MONOMER or MetaCyc_GIXL_3540_MONOMER or MetaCyc_GIXL_3603_MONOMER

402. MNXR22324_i, EC 1.1.1.35
   H(+) + NADH(2-) + 3,22-dioxochol-4-en-24-oyl-CoA <=> NAD(+) + 22-hydroxy-3-oxochol-4-en-24-oyl-CoA  (intracellular)
   Genes: MetaCyc_GIXL_1948_MONOMER

403. MNXR61444_i, EC 1.1.1.211, 1.1.1.35
   H(+) + NADH(2-) + 3-oxo-fatty acyl-CoA(4-) <=> a (3S)-3-hydroxyacyl-CoA + NAD(+)  (intracellular)
   Genes: MetaCyc_GIXL_1948_MONOMER

404. MNXR22320_i, EC 1.1.1.35
   H(+) + NADH(2-) + 3,24-dioxocholest-4-en-26-oyl-CoA <=> NAD(+) + 24-hydroxy-3-oxocholest-4-en-26-oyl-CoA  (intracellular)
   Genes: MetaCyc_GIXL_1948_MONOMER

405. MNXR62044_i, EC 2.5.1.56
   H2O + N-acetyl-alpha-D-mannosamine + phosphoenolpyruvate <=> phosphate + N-acetylneuraminate  (intracellular)
   Genes: MetaCyc_GIXL_1718_MONOMER

406. chloride:oxygen oxidoreductase (MNXR6785_i), EC 1.13.11.49
   dioxygen + Cl(-) <=> chlorite  (intracellular)
   Genes: MetaCyc_GIXL_2844_MONOMER

407. MNXR62547_i, EC 3.2.1.22
   A + alpha-D-galactose <=> H2O + alpha-D-galactoside  (intracellular)
   Genes: MetaCyc_GIXL_2976_MONOMER or MetaCyc_GIXL_3150_MONOMER or MetaCyc_GIXL_3830_MONOMER or MetaCyc_GIXL_3885_MONOMER

408. MNXR63102_i, EC 3.2.1.21
   H2O + (R)-4-hydroxymandelonitrile beta-D-glucoside <=> beta-D-glucose + hydrogen cyanide + 4-hydroxybenzaldehyde  (intracellular)
   Genes: MetaCyc_GIXL_1753_MONOMER or MetaCyc_GIXL_3148_MONOMER or MetaCyc_GIXL_3434_MONOMER or MetaCyc_GIXL_3738_MONOMER or MetaCyc_GIXL_3752_MONOMER or MetaCyc_GIXL_3755_MONOMER or MetaCyc_GIXL_4043_MONOMER or MetaCyc_GIXL_4045_MONOMER

409. 3-Ketolactose galactohydrolase (MNXR59713_i), EC 3.2.1.23
   H2O + 3'-ketolactose <=> beta-D-glucose + 3-keto-beta-D-galactose  (intracellular)
   Genes: MetaCyc_GIXL_4022_MONOMER or MetaCyc_GIXL_3849_MONOMER or MetaCyc_GIXL_3864_MONOMER or MetaCyc_GIXL_3897_MONOMER

410. MNXR20123_i, EC 3.2.1.22
   H2O + beta-melibiose <=> beta-D-glucose + alpha-D-galactose  (intracellular)
   Genes: MetaCyc_GIXL_2976_MONOMER or MetaCyc_GIXL_3150_MONOMER or MetaCyc_GIXL_3830_MONOMER or MetaCyc_GIXL_3885_MONOMER

411. MNXR23576_i, EC 3.2.1.3
   H2O + a debranched limit dextrin <=> beta-D-glucose  (intracellular)
   Genes: MetaCyc_GIXL_3495_MONOMER

412. MNXR19760_i, EC 3.2.1.3
   H2O + glycogen <=> beta-D-glucose + glycogen  (intracellular)
   Genes: MetaCyc_GIXL_3495_MONOMER

413. MNXR63103_i, EC 3.2.1.21
   H2O + linustatin <=> beta-D-glucose + linamarin  (intracellular)
   Genes: MetaCyc_GIXL_1753_MONOMER or MetaCyc_GIXL_3148_MONOMER or MetaCyc_GIXL_3434_MONOMER or MetaCyc_GIXL_3738_MONOMER or MetaCyc_GIXL_3752_MONOMER or MetaCyc_GIXL_3755_MONOMER or MetaCyc_GIXL_4043_MONOMER or MetaCyc_GIXL_4045_MONOMER

414. cellobiose glucohydrolase (MNXR10073_i), EC 3.2.1.108, 3.2.1.21, 3.2.1.74
   2 beta-D-glucose <=> beta-cellobiose + H2O  (intracellular)
   Genes: MetaCyc_GIXL_1753_MONOMER or MetaCyc_GIXL_3148_MONOMER or MetaCyc_GIXL_3434_MONOMER or MetaCyc_GIXL_3738_MONOMER or MetaCyc_GIXL_3752_MONOMER or MetaCyc_GIXL_3755_MONOMER or MetaCyc_GIXL_4043_MONOMER or MetaCyc_GIXL_4045_MONOMER

415. MNXR49061_i, EC 3.2.1.21
   beta-D-glucose + a non glucosylated glucose acceptor <=> beta-D-glucoside + H2O  (intracellular)
   Genes: MetaCyc_GIXL_1753_MONOMER or MetaCyc_GIXL_3148_MONOMER or MetaCyc_GIXL_3434_MONOMER or MetaCyc_GIXL_3738_MONOMER or MetaCyc_GIXL_3752_MONOMER or MetaCyc_GIXL_3755_MONOMER or MetaCyc_GIXL_4043_MONOMER or MetaCyc_GIXL_4045_MONOMER

416. MNXR23025_i, EC 3.2.1.21
   H2O + cis-beta-D-glucosyl-2-hydroxycinnamate <=> beta-D-glucose + cis-2-coumarate  (intracellular)
   Genes: MetaCyc_GIXL_1753_MONOMER or MetaCyc_GIXL_3148_MONOMER or MetaCyc_GIXL_3434_MONOMER or MetaCyc_GIXL_3738_MONOMER or MetaCyc_GIXL_3752_MONOMER or MetaCyc_GIXL_3755_MONOMER or MetaCyc_GIXL_4043_MONOMER or MetaCyc_GIXL_4045_MONOMER

417. MNXR63104_i, EC 3.2.1.21
   H2O + neolinustatin <=> beta-D-glucose + lotaustralin  (intracellular)
   Genes: MetaCyc_GIXL_1753_MONOMER or MetaCyc_GIXL_3148_MONOMER or MetaCyc_GIXL_3434_MONOMER or MetaCyc_GIXL_3738_MONOMER or MetaCyc_GIXL_3752_MONOMER or MetaCyc_GIXL_3755_MONOMER or MetaCyc_GIXL_4043_MONOMER or MetaCyc_GIXL_4045_MONOMER

418. MNXR19200_i, EC 1.1.99.28
   beta-D-glucose + keto-D-fructose <=> D-glucono-1,5-lactone + D-glucitol  (intracellular)
   Genes: MetaCyc_GIXL_1206_MONOMER or MetaCyc_GIXL_3136_MONOMER or MetaCyc_GIXL_3365_MONOMER or MetaCyc_GIXL_3962_MONOMER

419. MNXR61892_i, EC 3.2.1.108, 3.2.1.23
   H2O + alpha-lactose <=> beta-D-glucose + beta-D-galactose  (intracellular)
   Genes: MetaCyc_GIXL_4022_MONOMER or MetaCyc_GIXL_3849_MONOMER or MetaCyc_GIXL_3864_MONOMER or MetaCyc_GIXL_3897_MONOMER

420. MNXR22117_i, EC 3.2.1.23
   H2O + XLXG xyloglucan oligosaccharide <=> beta-D-galactose + XXXG xyloglucan oligosaccharide  (intracellular)
   Genes: MetaCyc_GIXL_4022_MONOMER or MetaCyc_GIXL_3849_MONOMER or MetaCyc_GIXL_3864_MONOMER or MetaCyc_GIXL_3897_MONOMER

421. MNXR22116_i, EC 3.2.1.23
   H2O + XXLG xyloglucan oligosaccharide <=> beta-D-galactose + XXXG xyloglucan oligosaccharide  (intracellular)
   Genes: MetaCyc_GIXL_4022_MONOMER or MetaCyc_GIXL_3849_MONOMER or MetaCyc_GIXL_3864_MONOMER or MetaCyc_GIXL_3897_MONOMER

422. MNXR61701_i, EC 3.2.1.23
   H2O + a beta-D-galactoside <=> beta-D-galactose + a non galactosylated galactose acceptor  (intracellular)
   Genes: MetaCyc_GIXL_4022_MONOMER or MetaCyc_GIXL_3849_MONOMER or MetaCyc_GIXL_3864_MONOMER or MetaCyc_GIXL_3897_MONOMER

423. MNXR22118_i, EC 3.2.1.23
   2 H2O + XLLG xyloglucan oligosaccharide <=> 2 beta-D-galactose + XXXG xyloglucan oligosaccharide  (intracellular)
   Genes: MetaCyc_GIXL_4022_MONOMER or MetaCyc_GIXL_3849_MONOMER or MetaCyc_GIXL_3864_MONOMER or MetaCyc_GIXL_3897_MONOMER

424. MNXR21524_i, EC 3.2.1.22
   stachyose + H2O <=> alpha-D-galactose + raffinose  (intracellular)
   Genes: MetaCyc_GIXL_2976_MONOMER or MetaCyc_GIXL_3150_MONOMER or MetaCyc_GIXL_3830_MONOMER or MetaCyc_GIXL_3885_MONOMER

425. RXN-13421.c (MNXR61341_i), EC 1.14.99.36
   H2O + beta-carotene 15,15' epoxide <=> 15,15'-dihydroxy-beta-carotene  (intracellular)
   Genes: MetaCyc_GIXL_2612_MONOMER

426. MNXR37815_i, EC 2.1.1.151
   H(+) + S-adenosyl-L-homocysteine + cobalt-precorrin-3 <=> S-adenosyl-L-methionine + cobalt-precorrin-2  (intracellular)
   Genes: MetaCyc_GIXL_2143_MONOMER

427. MNXR62560_i
   succinate(2-) + mesaconyl-C1-CoA <=> mesaconate + succinyl-CoA  (intracellular)
   Genes: MetaCyc_GIXL_2513_MONOMER

428. MNXR62033_i, EC 5.4.99.2
   (R)-methylmalonyl-CoA <=> succinyl-CoA  (intracellular)
   Genes: MetaCyc_GIXL_1531_MONOMER or MetaCyc_GIXL_3601_MONOMER

429. MNXR64196_i, EC 2.3.1.117
   H2O + (S)-2,3,4,5-tetrahydrodipicolinate(2-) + succinyl-CoA <=> CoA + L-2-succinylamino-6-oxoheptanedioate(3-)  (intracellular)
   Genes: MetaCyc_GIXL_3026_MONOMER

430. MNXR444_i, EC 4.2.1.3
   H2O + cis-aconitate(3-) <=> D-threo-isocitrate(3-)  (intracellular)
   Genes: MetaCyc_GIXL_2925_MONOMER

431. RXN-14047
   citrate <=> D-threo-isocitrate(3-)  (intracellular)
   Genes: MetaCyc_GIXL_2925_MONOMER

432. O3-Acetyl-L-serine acetate-lyase (adding hydrogen sulfide) (MNXR15376_i), EC 2.5.1.47
   2 H(+) + acetate + L-selenocysteine zwitterion <=> H(+) + O-acetyl-L-serine zwitterion + hydrogen selenide  (intracellular)
   Genes: MetaCyc_GIXL_502_MONOMER or MetaCyc_GIXL_1253_MONOMER or MetaCyc_GIXL_1697_MONOMER or MetaCyc_GIXL_2259_MONOMER or MetaCyc_GIXL_2461_MONOMER or MetaCyc_GIXL_3018_MONOMER

433. MNXR23192_i
   H(+) + HSO(3)(-) <=> HSO(3)(-)  (intracellular)

434. 3-isopropylmalate dehydratase (MNXR6217_i), EC 4.2.1.33
   (2S)-2-isopropylmalate(2-) <=> (2R,3S)-3-isopropylmalate(2-)  (intracellular)
   Genes: leuC or leuD or MetaCyc_GIXL_1748_MONOMER or MetaCyc_GIXL_1749_MONOMER

435. MNXR49336_i, EC 5.2.1.8
   peptidylproline (ω = 180) <=> peptidylproline (ω = 0)  (intracellular)
   Genes: MetaCyc_GIXL_2551_MONOMER or MetaCyc_GIXL_1217_MONOMER or MetaCyc_GIXL_1218_MONOMER

436. MNXR22554_i, EC 3.5.3.1
   H(+) + urea + L-canaline <=> L-canavanine + H2O  (intracellular)
   Genes: MetaCyc_GIXL_245_MONOMER

437. MNXR11325_i, EC 2.7.8.26
   H(+) + GMP(3-) + adenosylcobalamin 5'-phosphate <=> adenosylcobinamide-GDP + alpha-ribazole 5'-phosphate(2-)  (intracellular)
   Genes: MetaCyc_GIXL_1586_MONOMER

438. MNXR61910_i, EC 3.2.1.54
   H2O + cyclomaltodextrin <=> linear maltodextrin  (intracellular)
   Genes: MetaCyc_GIXL_3496_MONOMER

439. 1,4-alpha-D-Glucan:orthophosphate alpha-D-glucosyltransferase (MNXR59286_i), EC 2.4.1.1
   linear maltodextrin + phosphate <=> linear maltodextrin + alpha-D-glucose 1-phosphate(2-)  (intracellular)

440. MNXR37313_i
   beta-D-glucose 1-phosphate(2-) <=> alpha-D-glucose 1-phosphate(2-)  (intracellular)

441. MNXR61714_i, EC 3.2.1.55
   H2O + a (1->5)-α-L-arabinan oligosaccharide <=> beta-L-arabinofuranose  (intracellular)
   Genes: MetaCyc_GIXL_3887_MONOMER

442. MNXR63987_i, EC 1.17.4.-
   H2O + dADP + an oxidized NrdH glutaredoxin-like protein <=> ADP + a reduced NrdH glutaredoxin-like protein  (intracellular)

443. MNXR24365_i
   H2O + dATP + an oxidized flavodoxin <=> ATP + a reduced flavodoxin  (intracellular)

444. MNXR20666_i, EC 3.1.3.48
   H2O + a protein-L-tyrosine phosphate <=> a [protein]-L-tyrosine + phosphate  (intracellular)
   Genes: MetaCyc_GIXL_2628_MONOMER

445. beta-D-4-deoxy-Delta4-GlcAp-(1->4)-beta-D-Glcp-(1->4)-alpha-L-Rhap-(1->3)-beta-D-Glcp beta-D-4-deoxy-Delta4-GlcAp hydrolase (MNXR19034_i), EC 3.2.1.179
   H2O + beta-D-4-deoxy-Delta(4)-GlcpA-(1->4)-beta-D-Glcp-(1->4)-alpha-L-Rhap-(1->3)-beta-D-Glcp <=> beta-D-Glcp-(1->4)-alpha-L-Rhap-(1->3)-beta-D-Glcp + 5-dehydro-4-deoxy-D-glucuronate  (intracellular)
   Genes: MetaCyc_GIXL_3818_MONOMER

446. MNXR21971_i, EC 3.2.1.179
   N-acetyl-beta-D-galactosamine + 5-dehydro-4-deoxy-D-glucuronate <=> 4-deoxy-beta-D-gluc-4-enuronosyl-(1->3)-N-acetyl-D-galactosamine + H2O  (intracellular)
   Genes: MetaCyc_GIXL_3818_MONOMER

447. MNXR63854_i, EC 2.4.2.29
   7-ammoniomethyl-7-deazaguanine + a guanine34 in tRNA <=> a 7-aminomethyl-7-deazaguanosine34 in tRNA + guanine  (intracellular)
   Genes: MetaCyc_GIXL_2959_MONOMER or MetaCyc_GIXL_2955_MONOMER

448. MNXR62085_i, EC 2.4.2.29
   H(+) + queuine + a guanine34 in tRNA <=> guanine + queuosine at position 34 of a tRNA  (intracellular)
   Genes: MetaCyc_GIXL_2955_MONOMER

449. N-Sulfo-D-glucosamine sulfohydrolase (MNXR7007_i), EC 3.10.1.1
   H2O + N-sulfo-D-glucosamine(1-) <=> 2-ammonio-2-deoxy-D-glucopyranose + sulfate  (intracellular)
   Genes: MetaCyc_GIXL_4183_MONOMER or MetaCyc_GIXL_2943_MONOMER

450. MNXR24137_i, EC 3.2.2.27
   uracil + an AP(apurinic or apyrimidinic) site created by glycosylic bond cleavage <=> a DNA with uracil  (intracellular)
   Genes: MetaCyc_GIXL_550_MONOMER or MetaCyc_GIXL_2525_MONOMER

451. MNXR62102_i, EC 2.5.1.17
   ATP + cob(I)yrinate a,c-diamide <=> adenosylcob(III)yrinate a,c-diamide + triphosphate(4-)  (intracellular)
   Genes: MetaCyc_GIXL_2538_MONOMER or MetaCyc_GIXL_98_MONOMER

452. MNXR24435_i, EC 3.1.3.12
   trehalose-cis-keto-mono-mycolate + phosphate <=> 6-O-cis-keto-mycolyl-trehalose-6-phosphate + H2O  (intracellular)
   Genes: MetaCyc_GIXL_2454_MONOMER

453. MNXR24432_i, EC 3.1.3.12
   alpha,alpha'-trehalose 6-mycolate + phosphate <=> 6-O-mycolyl-trehalose-6-phosphate + H2O  (intracellular)
   Genes: MetaCyc_GIXL_2454_MONOMER

454. MNXR24436_i, EC 3.1.3.12
   trehalose-trans-keto-mono-mycolate + phosphate <=> 6-O-trans-keto-mycolyl-trehalose-6-phosphate + H2O  (intracellular)
   Genes: MetaCyc_GIXL_2454_MONOMER

455. MNXR24433_i, EC 3.1.3.12
   trehalose-cis-methoxy-mono-mycolate + phosphate <=> 6-O-cis-methoxy-mycolyl-trehalose-6-phosphate + H2O  (intracellular)
   Genes: MetaCyc_GIXL_2454_MONOMER

456. MNXR24434_i, EC 3.1.3.12
   trehalose-trans-methoxy-mono-mycolate + phosphate <=> 6-O-trans-methoxy-mycolyl-trehalose-6-phosphate + H2O  (intracellular)
   Genes: MetaCyc_GIXL_2454_MONOMER

457. MNXR37718_i, EC 4.2.1.96
   4a-hydroxytetrahydrobiopterin <=> H2O + 7,8-dihydrobiopterin  (intracellular)
   Genes: MetaCyc_GIXL_1477_MONOMER

458. MNXR37417_i, EC 2.7.1.4
   H(+) + ADP + beta-D-fructofuranose 6-phosphate(2-) <=> keto-D-fructose + ATP  (intracellular)
   Genes: MetaCyc_GIXL_3431_MONOMER

459. R05391 (MNXR16061_i), EC 5.5.1.7
   3-chloro-cis,cis-muconate(2-) <=> 4-carboxylatomethylenebut-2-en-4-olide + Cl(-)  (intracellular)
   Genes: MetaCyc_GIXL_999_MONOMER

460. MNXR61974_i, EC 2.5.1.18
   H(+) + 2,4-dinitrophenyl-S-glutathione + Cl(-) <=> 1-chloro-2,4-dinitrobenzene + glutathione  (intracellular)
   Genes: MetaCyc_GIXL_3520_MONOMER

461. MNXR23659_i, EC 2.3.2.2
   hypoglycin A + glutathione <=> hypoglycin B + L-cysteinylglycine  (intracellular)
   Genes: MetaCyc_GIXL_2511_MONOMER

462. MNXR63158_i, EC 2.5.1.18
   glutathione + 4-hydroxynon-2-enal <=> 4-hydroxy-2-nonenal-glutathione conjugate  (intracellular)
   Genes: MetaCyc_GIXL_3520_MONOMER

463. MNXR20437_i, EC 2.5.1.18
   glutathione + RX <=> HX + a glutathione-toxin conjugate  (intracellular)
   Genes: MetaCyc_GIXL_3520_MONOMER

464. MNXR37688_i, EC 6.2.1.26
   ADP + phosphate + 4-(2'-carboxyphenyl)-4-oxobutyryl-CoA <=> CoA + 2-succinatobenzoate + ATP  (intracellular)
   Genes: MetaCyc_GIXL_1994_MONOMER or MetaCyc_GIXL_2651_MONOMER or MetaCyc_GIXL_2809_MONOMER

465. RXN-14025
   UMP(2-) + H2O <=> uridine + phosphate  (intracellular)
   Genes: MetaCyc_GIXL_1261_MONOMER

466. MNXR61929_i, EC 4.1.99.3
   cyclobutadipyrimidine <=> DNA-Adjacent-Pyrimidines  (intracellular)
   Genes: MetaCyc_GIXL_2727_MONOMER

467. RXN-14026
   CMP + H2O <=> cytidine + phosphate  (intracellular)
   Genes: MetaCyc_GIXL_1261_MONOMER

468. MNXR5507_i, EC 3.2.2.-
   H2O + cytidine <=> aldehydo-D-ribose + cytosine  (intracellular)

469. MNXR24255_i
   beta-D-ribose <=> aldehydo-D-ribose  (intracellular)

470. MNXR62032_i, EC 5.1.99.1
   (S)-methylmalonyl-CoA <=> (R)-methylmalonyl-CoA  (intracellular)
   Genes: MetaCyc_GIXL_3604_MONOMER

471. MNXR20792_i
   (S)-4,5-dihydroxypentane-2,3-dione <=> (2S,4S)-2-methyl-2,4-dihydroxydihydrofuran-3-one  (intracellular)

472. MNXR20794_i
   H2O + (2S,4S)-2-methyl-2,4-dihydroxydihydrofuran-3-one <=> (2S,4S)-2-methyl-2,3,3,4-tetrahydroxytetrahydrofuran  (intracellular)

473. MNXR33677_i, EC 4.2.1.79
   (Z)-but-2-ene-1,2,3-tricarboxylate + H2O <=> (2S,3S)-2-methylcitrate(3-)  (intracellular)
   Genes: MetaCyc_GIXL_4115_MONOMER

474. MNXR62124_i
   (S)-4,5-dihydroxypentane-2,3-dione <=> (2R,4S)-2-methyl-2,4-dihydroxydihydrofuran-3-one  (intracellular)

475. MNXR62125_i
   H2O + (2R,4S)-2-methyl-2,4-dihydroxydihydrofuran-3-one <=> (2R,4S)-2-methyltetrahydrofuran-2,3,3,4-tetrol  (intracellular)

476. MNXR20475_i, EC 2.7.1.95
   H(+) + a kanamycin-3-phosphate + ADP <=> kanamycins + ATP  (intracellular)
   Genes: MetaCyc_GIXL_1561_MONOMER or MetaCyc_GIXL_2023_MONOMER

477. MNXR6607_i, EC 3.3.2.10
   a glycol <=> an epoxide + H2O  (intracellular)
   Genes: MetaCyc_GIXL_2642_MONOMER

478. MNXR22021_i, EC 3.1.1.1
   H2O + salicyl-6-hydroxy-2-cyclohexene-on-oyl <=> H(+) + salicyl alcohol + 6-hydroxy-2-cyclohexen-one-carboxylate  (intracellular)
   Genes: MetaCyc_GIXL_636_MONOMER or MetaCyc_GIXL_1131_MONOMER

479. MNXR22022_i, EC 3.1.1.1
   H2O + benzyl-6-hydroxy-2-cyclohexene-on-oyl <=> H(+) + benzyl alcohol + 6-hydroxy-2-cyclohexen-one-carboxylate  (intracellular)
   Genes: MetaCyc_GIXL_636_MONOMER or MetaCyc_GIXL_1131_MONOMER

480. MNXR10776_i, EC 3.1.1.13, 3.1.1.2, 3.1.1.3
   H(+) + butyrate + 1,2-dibutyrin <=> tributyrin + H2O  (intracellular)
   Genes: MetaCyc_GIXL_1627_MONOMER or MetaCyc_GIXL_3803_MONOMER

481. MNXR49662_i, EC 3.2.1.4
   cellodextrin <=> cellulose + H2O  (intracellular)
   Genes: MetaCyc_GIXL_2924_MONOMER or MetaCyc_GIXL_3322_MONOMER

482. beta-Lactamhydrolase (MNXR37040_i), EC 3.5.2.6
   beta-lactam + H2O <=> a substituted β-amino acid  (intracellular)
   Genes: MetaCyc_GIXL_4058_MONOMER or MetaCyc_GIXL_1564_MONOMER or MetaCyc_GIXL_3061_MONOMER or MetaCyc_GIXL_3277_MONOMER

483. MNXR22733_i, EC 3.5.4.9
   5,10-methenyl-tetrahydropteroyl-[γ-Glu](n) + H2O <=> an N10-formyl-tetrahydrofolate  (intracellular)
   Genes: MetaCyc_GIXL_2483_MONOMER

484. MNXR9339_i, EC 3.1.3.73
   H2O + adenosylcobalamin 5'-phosphate <=> adenosylcobalamin + phosphate  (intracellular)

485. MNXR63873_i, EC 2.7.7.-
   single-stranded DNA <=> a short RNA Segment  (intracellular)
   Genes: MetaCyc_GIXL_79_MONOMER or MetaCyc_GIXL_871_MONOMER

486. MNXR21891_i, EC 3.1.4.-
   H2O + ADP ribose 1'',2''-cyclic phosphate <=> H(+) + ADP-D-ribose 1''-phosphate(4-)  (intracellular)

487. MNXR9408_i, EC 3.1.3.84
   H2O + ADP-D-ribose 1''-phosphate(4-) <=> ADP-D-ribose + phosphate  (intracellular)

488. MNXR20312_i
   a protein with oxidized disulfide bonds <=> a protein with reduced sulfide groups  (intracellular)
   Genes: MetaCyc_GIXL_4227_MONOMER or MetaCyc_GIXL_3182_MONOMER

489. MNXR63871_i
   ADP + single-stranded DNA + phosphate <=> a supercoiled duplex DNA + ATP  (intracellular)
   Genes: MetaCyc_GIXL_306_MONOMER or MetaCyc_GIXL_317_MONOMER or MetaCyc_GIXL_739_MONOMER or MetaCyc_GIXL_811_MONOMER or MetaCyc_GIXL_864_MONOMER or MetaCyc_GIXL_1336_MONOMER or MetaCyc_GIXL_3176_MONOMER

490. MNXR19648_i, EC 3.1.21.2
   an AP(apurinic or apyrimidinic) site created by glycosylic bond cleavage <=> AP site removed from DNA  (intracellular)
   Genes: MetaCyc_GIXL_1606_MONOMER

491. MNXR30633_i, EC 3.5.1.90
   H2O + adenosylcobinamide <=> 1-amino-propan-2-ol + adenosylcobyrate  (intracellular)
   Genes: MetaCyc_GIXL_1582_MONOMER

492. MNXR24138_i, EC 4.2.99.18
   a DNA containing a apyrimidinic site <=> a damaged DNA pyrimidine  (intracellular)
   Genes: MetaCyc_GIXL_2103_MONOMER or MetaCyc_GIXL_3227_MONOMER

493. MNXR20028_i, EC 4.2.99.18
   a 3'-terminal unsaturated sugar + a 5'-phosphopolynucleotide <=> a DNA containing abasic site  (intracellular)
   Genes: MetaCyc_GIXL_2103_MONOMER or MetaCyc_GIXL_3227_MONOMER

494. MNXR62606_i, EC 3.1.1.29
   H2O + Asn-tRNA(Asn) <=> 2 H(+) + L-asparagine zwitterion + tRNA(Asn)  (intracellular)
   Genes: MetaCyc_GIXL_2209_MONOMER

495. MNXR61873_i, EC 3.1.1.29
   H2O + N-substituted aminoacyl-tRNA <=> an N-substituted amino acid + polynucleotide  (intracellular)
   Genes: MetaCyc_GIXL_2209_MONOMER

496. MNXR19655_i, EC 3.1.22.4
   DNA combined with exogenous DNA to form a recombinational junction <=> resolution of recombinational junction formation of two intact strands  (intracellular)
   Genes: MetaCyc_GIXL_601_MONOMER

497. MNXR61727_i, EC 3.2.1.8
   H2O + a (1→4)-β-D-xylan <=> xylotetraose  (intracellular)
   Genes: MetaCyc_GIXL_3143_MONOMER or MetaCyc_GIXL_3147_MONOMER

498. MNXR62562_i, EC 2.4.1.19
   cyclomaltodextrin <=> starch  (intracellular)
   Genes: MetaCyc_GIXL_3496_MONOMER

499. MNXR2850_i, EC 5.3.1.12
   D-galacturonate <=> D-tagaturonate  (intracellular)
   Genes: MetaCyc_GIXL_3146_MONOMER

500. MNXR9194_i, EC 5.4.99.29
   a 23S rRNA pseudouridine746 <=> a 23S rRNA uridine746  (intracellular)
   Genes: MetaCyc_GIXL_252_MONOMER

501. MNXR20547_i, EC 1.5.99.11
   5-methyl-5,6,7,8-tetrahydromethanopterin + an oxidized factor F420 <=> a reduced cofactor F420 + 5,10-methylenetetrahydromethanopterin(3-)  (intracellular)
   Genes: MetaCyc_GIXL_2722_MONOMER or MetaCyc_GIXL_2774_MONOMER or MetaCyc_GIXL_3145_MONOMER

502. MNXR19297_i, EC 1.5.99.9
   H(+) + an oxidized factor F420 + 5,10-methylenetetrahydromethanopterin(3-) <=> a reduced cofactor F420 + 5,10-(methanylylidene)tetrahydromethanopterin(2-)  (intracellular)

503. MNXR61838_i, EC 5.99.1.3
   ATP + double-stranded DNA <=> a negatively supercoiled DNA + ADP + phosphate  (intracellular)
   Genes: MetaCyc_GIXL_241_MONOMER or MetaCyc_GIXL_242_MONOMER or MetaCyc_GIXL_2094_MONOMER or MetaCyc_GIXL_2095_MONOMER

504. MNXR20040_i, EC 5.99.1.2
   a negatively supercoiled DNA <=> a relaxed DNA  (intracellular)
   Genes: MetaCyc_GIXL_3051_MONOMER

505. MNXR2316_i, EC 6.3.3.2
   (6R)-5,10-methenyltetrahydrofolate + ADP + phosphate <=> (6S)-5-formyltetrahydrofolate(2-) + ATP  (intracellular)
   Genes: MetaCyc_GIXL_3004_MONOMER

506. MNXR49443_i
   dipeptide <=> a small peptide  (intracellular)
   Genes: MetaCyc_GIXL_2986_MONOMER

507. MNXR48354_i, EC 5.4.99.12
   a tRNA pseudouridine38-40 <=> a tRNA uridine38-40  (intracellular)
   Genes: MetaCyc_GIXL_2208_MONOMER or MetaCyc_GIXL_2948_MONOMER

508. MNXR24324_i, EC 3.1.13.1
   AMP + RNase II substrate with no poly-A tail <=> RNase II poly-A substrate mRNA  (intracellular)
   Genes: MetaCyc_GIXL_576_MONOMER or MetaCyc_GIXL_1410_MONOMER

509. MNXR56429_i, EC 3.1.3.3
   H(+) + serine zwitterion + phosphate <=> H(+) + O-phosphonatooxyserine(2-) + H2O  (intracellular)
   Genes: MetaCyc_GIXL_533_MONOMER

510. MNXR63914_i, EC 3.2.1.-
   alpha-lactose <=> beta-(1->6)-galactobiose  (intracellular)
   Genes: MetaCyc_GIXL_4022_MONOMER

511. MNXR61477_i, EC 3.8.1.10, 3.8.1.2
   H2O + an (S)-2-haloacid <=> (R)-2-hydroxyacid + halide  (intracellular)
   Genes: MetaCyc_GIXL_110_MONOMER or MetaCyc_GIXL_1479_MONOMER or MetaCyc_GIXL_1588_MONOMER or MetaCyc_GIXL_3380_MONOMER or MetaCyc_GIXL_667_MONOMER or MetaCyc_GIXL_3973_MONOMER

512. MNXR19579_i, EC 2.7.13.3
   H(+) + a protein N-phospho-L-histidine + ADP <=> ATP + a [protein]-L-histidine  (intracellular)
   Genes: MetaCyc_GIXL_2701_MONOMER or MetaCyc_GIXL_1047_MONOMER or MetaCyc_GIXL_1556_MONOMER or MetaCyc_GIXL_3900_MONOMER

513. (S)-4-Hydroxymandelate racemase (MNXR15580_i), EC 5.1.2.2
   (S)-4-hydroxymandelate <=> (R)-4-hydroxymandelate  (intracellular)
   Genes: MetaCyc_GIXL_2652_MONOMER

514. BIOMASS_REACTION
   glycine + L-tyrosine zwitterion + L-aspartate(1-) + L-lysinium(1+) + L-threonine zwitterion + L-isoleucine zwitterion + L-leucine zwitterion + L-valine zwitterion + L-argininium(1+) + L-asparagine zwitterion + glutamate(1-) + L-glutamine zwitterion + L-proline + L-histidine zwitterion + L-alanine zwitterion + L-serine + L-cysteine zwitterion + L-methionine zwitterion + L-phenylalanine + L-tryptophan zwitterion + AMP + GMP(3-) + CMP + UMP(2-) + dAMP + dGMP(2-) + dCMP(2-) + dTMP + glycogen + ATP => ADP + phosphate + biomass  (biomass)

515. MNXR61766_i, EC 3.4.19.5
   H2O + protein polypeptide chain <=> aspartate(1-) + protein polypeptide chain  (intracellular)
   Genes: MetaCyc_GIXL_1192_MONOMER

516. ATP:protein phosphotransferase (MNXR59119_i), EC 2.7.1.13, 2.7.11.1, 2.7.11.10, 2.7.11.11, 2.7.11.12, 2.7.11.13, 2.7.11.17, 2.7.11.21, 2.7.11.22, 2.7.11.24, 2.7.11.25, 2.7.11.30, 2.7.11.8, 2.7.11.9, 2.7.12.1, 2.7.12.2
   ATP + protein polypeptide chain <=> a phosphoprotein + ADP  (intracellular)
   Genes: MetaCyc_GIXL_2314_MONOMER or MetaCyc_GIXL_2315_MONOMER or MetaCyc_GIXL_933_MONOMER or MetaCyc_GIXL_1614_MONOMER

517. MNXR20651_i, EC 2.7.4.1
   ATP + long chain polyphosphate <=> long chain polyphosphate + ADP  (intracellular)
   Genes: MetaCyc_GIXL_814_MONOMER

518. MNXR22498_i, EC 3.2.1.15
   H2O + a homogalacturonan <=> a homogalacturonan  (intracellular)
   Genes: MetaCyc_GIXL_3776_MONOMER

519. MNXR62052_i, EC 2.4.2.6
   a 2-deoxy-D-ribosyl-base + nucleobase <=> a 2-deoxy-D-ribosyl-base + nucleobase  (intracellular)
   Genes: MetaCyc_GIXL_1853_MONOMER